pyridoxal 5'-phosphate biosynthesis I in Parabacteroides distasonis ATCC 8503
Subsystem of Generated by homology with MetaCyc database (JunGeng/Microbiota-D3), a genome-scale metabolic model of Parabacteroides distasonis ATCC 8503. It holds 4 reactions and 4 genes.

- 4-phospho-D-erythronate + NAD+ -> (3R)-3-hydroxy-2-oxo-4 phosphooxybutanoate + NADH + H+ in the system. erythronate-4-phosphate dehydrogenase (EC 1.1.1.290), encoded by WP_011967015.1.
- D-glyceraldehyde 3-phosphate + H+ + pyruvate -> CO2 + 1-deoxy-D-xylulose 5-phosphate in the system. 1-deoxy-D-xylulose-5-phosphate synthase;1-deoxy-D-xylulose 5-phosphate synthase;1-deoxyxylulose-5-phosphate synthase (EC 2.2.1.7), encoded by WP_008780643.1.
- 3-amino-1-hydroxyacetone 1-phosphate + 1-deoxy-D-xylulose 5-phosphate -> H+ + pyridoxine 5'-phosphate + phosphate + 2 H2O in the system. pyridoxine 5'-phosphate synthase (EC 2.6.99.2), encoded by WP_005855864.1.
- oxygen + pyridoxine 5'-phosphate -> hydrogen peroxide + pyridoxal 5'-phosphate in the system. pyridoxine 5'-phosphate oxidase II;pyridoxine-5'-phosphate oxidase (EC 1.4.3.5), encoded by WP_011966689.1.